De Novo Triacylglycerol Biosynthesis TG(20:1(11Z)/14:0/18:3(9Z,12Z,15Z)) (SMP0136096)

Organism: Mus musculus
Category: Metabolite Pathway / Metabolic

Description
A triglyceride (TG, triacylglycerol, TAG, or triacylglyceride) is an ester derived from glycerol and three fatty acids. Triglycerides are the main constituents of body fat in humans and other animals, as well as vegetable fat. They are also present in the blood to enable the bidirectional transference of adipose fat and blood glucose from the liver, and are a major component of human skin oils. (Wikipedia) De novo biosynthesis of triglycerides is also known as the phosphatidic acid pathway, and it is mainly associated with the liver and adipose tissue. All membrane-localized enzymes are coloured dark green in the image. First, dihydroxyacetone phosphate (or glycerone phosphate) from glycolysis is used by the cytosolic enzyme glycerol-3-phosphate dehydrogenase [NAD(+)] to synthesize sn-glycerol 3-phosphate. Second, the mitochondrial outer membrane enzyme glycerol-3-phosphate acyltransferase esterifies an acyl-group to the sn-1 position of sn-glycerol 3-phosphate to form 1-acyl-sn-glycerol 3-phosphate (lysophosphatidic acid or LPA). The next three steps are localized to the endoplasmic reticulum membrane. The enzyme 1-acyl-sn-glycerol-3-phosphate acyltransferase converts LPA into phosphatidic acid (1,2-diacyl-sn-glycerol 3-phosphate) by esterifying an acyl-group to the sn-2 position of the glycerol backbone. Next, magnesium-dependent phosphatidate phosphatase catalyzes the conversion of phosphatidic acid into diacylglycerol. Last, the enzyme diacylglycerol O-acyltransferase synthesizes triacylglycerol from diacylglycerol and a fatty acyl-CoA.

Reactions among these elements
1. Dihydroxyacetone phosphate + NADH => Glycerol 3-phosphate + NAD; catalyst: Glycerol-3-phosphate dehydrogenase [NAD(+)], cytoplasmic (Gpd1)
2. Gondoyl-CoA + Glycerol 3-phosphate => Coenzyme A + LysoPA(20:1(11Z)/0:0); catalyst: Glycerol-3-phosphate acyltransferase (Gpam)
3. LysoPA(20:1(11Z)/0:0) + Tetradecanoyl-CoA  => Coenzyme A + PA(20:1(11Z)/14:0); catalyst: 1-Acyl-sn-glycerol-3-phosphate acyltransferase
4. PA(20:1(11Z)/14:0) + Water => DG(20:1(11Z)/14:0/0:0) + Phosphate; catalyst: Phosphatidate phosphatase
5. DG(20:1(11Z)/14:0/0:0) + α-Linolenoyl-CoA => TG(20:1(11Z)/14:0/18:3(9Z,12Z,15Z)) + Coenzyme A; catalyst: Diacylglycerol O-acyltransferase

Proteins
Glycerol-3-phosphate dehydrogenase [NAD(+)], cytoplasmic (Gpd1, P13707); Glycerol-3-phosphate dehydrogenase [NAD(+)], cytoplasmic (Gpd1, Q5DTS5); Glycerol-3-phosphate acyltransferase; 1-acyl-sn-glycerol-3-phosphate acyltransferase

Genes in the diagram
Gpam, Agpat1, Lpin1, Dgat1

Metabolites
Coenzyme A; DG(20:1(11Z)/14:0/0:0); Dihydroxyacetone phosphate; Glycerol 3-phosphate; Gondoyl-CoA; Hydrogen Ion; LysoPA(20:1(11Z)/0:0); NAD; NADH; PA(20:1(11Z)/14:0); Phosphate; Tetradecanoyl-CoA ; TG(20:1(11Z)/14:0/18:3(9Z,12Z,15Z)); Water; α-Linolenoyl-CoA

References
PMID 3027100, PMID 3755721, PMID 3015943, PMID 1721057, PMID 16682971, PMID 16141072, PMID 9299423, PMID 14656967, PMID 15367102, PMID 11792863, PMID 11138012, PMID 9789033